Pathway: Glycerophospholipid metabolism - Bifidobacterium breve 12L
KEGG pathway bbre00564
Organism: Bifidobacterium breve 12L (Prokaryotes > Bacteria > Actinomycetota > Bifidobacterium)
Genes are placed on KEGG's reference pathway by orthology. The organism may not use every step.
Class: Metabolism > Lipid metabolism

Reactions
* Phosphatidate => CDP-diacylglycerol. CTP + Phosphatidate <=> Diphosphate + CDP-diacylglycerol (R01799, EC 2.7.7.41). Catalysed by phosphatidate cytidylyltransferase: B12L_0993.
* sn-Glycerol 3-phosphate <=> Glycerone phosphate. sn-Glycerol 3-phosphate + NAD+ <=> Glycerone phosphate + NADH + H+ (R00842, EC 1.1.1.94). Catalysed by glycerol-3-phosphate dehydrogenase (NAD(P)+): B12L_0273.
* 1-Acyl-sn-glycerol 3-phosphate => Phosphatidate. Phosphatidate + CoA <=> 1-Acyl-sn-glycerol 3-phosphate + Acyl-CoA (R02241, EC 2.3.1.51). Catalysed by 1-acyl-sn-glycerol-3-phosphate acyltransferase: B12L_1117.
* sn-Glycerol 3-phosphate <=> Glycerone phosphate. sn-Glycerol 3-phosphate + NADP+ <=> Glycerone phosphate + NADPH + H+ (R00844, EC 1.1.1.94). Catalysed by glycerol-3-phosphate dehydrogenase (NAD(P)+): B12L_0273.
* CDP-diacylglycerol => Phosphatidylglycerophosphate. CDP-diacylglycerol + sn-Glycerol 3-phosphate <=> CMP + Phosphatidylglycerophosphate (R01801, EC 2.7.8.5). Catalysed by CDP-diacylglycerol---glycerol-3-phosphate 3-phosphatidyltransferase: pgsA (B12L_1127).
* CDP-diacylglycerol + Phosphatidylglycerol => Cardiolipin. Phosphatidylglycerol + CDP-diacylglycerol <=> Cardiolipin + CMP (R02030, EC 2.7.8.41). Catalysed by cardiolipin synthase (CMP-forming): B12L_0960.

Other genes on the map
* B12L_0068: Lysophospholipase L2 [K01048; EC 3.1.1.5]
